# Metabolic pathways - Nocardiopsis sp. LDBS0036 (part 1 of 8)
KEGG pathway nocb01100
Organism: Nocardiopsis sp. LDBS0036 (Prokaryotes > Bacteria > Actinomycetota > Nocardiopsis)
The steps and any description are KEGG's general ones. This genome's genes are matched to them by orthology.
Only part of this genome's gene assignments is listed here.
Class: Pathway map

Pentose phosphate pathway (Pentose phosphate cycle) (module M00004, complete in this genome)
(1) beta-D-Glucose 6-phosphate <=> D-Glucono-1,5-lactone 6-phosphate. beta-D-Glucose 6-phosphate + NADP+ <=> D-Glucono-1,5-lactone 6-phosphate + NADPH + H+ (R02736, EC 1.1.1.363, 1.1.1.49). Catalysed by glucose-6-phosphate 1-dehydrogenase: zwf (UIS43_08530), zwf (UIS43_17325). Alternatively: beta-D-Glucose 6-phosphate + NAD+ <=> D-Glucono-1,5-lactone 6-phosphate + NADH + H+ (R10907, EC 1.1.1.363). Catalysed by glucose-6-phosphate 1-dehydrogenase: zwf.
(2) D-Glucono-1,5-lactone 6-phosphate <=> 6-Phospho-D-gluconate. D-Glucono-1,5-lactone 6-phosphate + H2O <=> 6-Phospho-D-gluconate (R02035, EC 3.1.1.31). Catalysed by 6-phosphogluconolactonase: pgl (UIS43_08540); 6-phosphogluconolactonase: UIS43_24095.
(3) 6-Phospho-D-gluconate <=> D-Ribulose 5-phosphate. 6-Phospho-D-gluconate + NADP+ <=> D-Ribulose 5-phosphate + CO2 + NADPH + H+ (R01528, EC 1.1.1.44). Catalysed by 6-phosphogluconate dehydrogenase: gnd (UIS43_17990). Alternatively: 6-Phospho-D-gluconate + NAD+ <=> D-Ribulose 5-phosphate + CO2 + NADH + H+ (R10221, EC 1.1.1.343). Catalysed by 6-phosphogluconate dehydrogenase: gnd.
(4) D-Ribulose 5-phosphate <=> D-Xylulose 5-phosphate (R01529, EC 5.1.3.1). Catalysed by ribulose-phosphate 3-epimerase: rpe (UIS43_26040).
(5) From the product of step 3: D-Ribulose 5-phosphate <=> D-Ribose 5-phosphate. D-Ribose 5-phosphate <=> D-Ribulose 5-phosphate (R01056, EC 5.3.1.6). Catalysed by ribose 5-phosphate isomerase B: UIS43_10710.
(6) D-Ribose 5-phosphate + D-Xylulose 5-phosphate <=> Sedoheptulose 7-phosphate + D-Glyceraldehyde 3-phosphate. Sedoheptulose 7-phosphate + D-Glyceraldehyde 3-phosphate <=> D-Ribose 5-phosphate + D-Xylulose 5-phosphate (R01641, EC 2.2.1.1). Catalysed by transketolase: UIS43_06155, UIS43_06160, tkt (UIS43_08520), UIS43_13685.
(7) Sedoheptulose 7-phosphate + D-Glyceraldehyde 3-phosphate <=> D-Erythrose 4-phosphate + D-Fructose 6-phosphate (R08575, EC 2.2.1.2). Catalysed by transaldolase: tal (UIS43_08525).
(8) D-Erythrose 4-phosphate + D-Xylulose 5-phosphate <=> D-Fructose 6-phosphate + D-Glyceraldehyde 3-phosphate. D-Fructose 6-phosphate + D-Glyceraldehyde 3-phosphate <=> D-Erythrose 4-phosphate + D-Xylulose 5-phosphate (R01067, EC 2.2.1.1). Catalysed by transketolase: UIS43_06155, UIS43_06160, tkt, UIS43_13685.
(9) D-Fructose 6-phosphate <=> alpha-D-Glucose 6-phosphate. alpha-D-Glucose 6-phosphate <=> D-Fructose 6-phosphate (R13199, EC 5.3.1.9). Catalysed by glucose-6-phosphate isomerase: pgi (UIS43_06555).
(10) alpha-D-Glucose 6-phosphate <=> beta-D-Glucose 6-phosphate (R02739, EC 5.3.1.9). Catalysed by glucose-6-phosphate isomerase: pgi.

Valine/isoleucine biosynthesis, pyruvate => valine / 2-oxobutanoate => isoleucine (module M00019, complete in this genome)
(1) Pyruvate <=> (S)-2-Acetolactate. (S)-2-Acetolactate + CO2 <=> 2 Pyruvate (R00226, EC 2.2.1.6). Catalysed by acetolactate synthase I/II/III large subunit: UIS43_22405, UIS43_26325; acetolactate synthase I/III small subunit: ilvN (UIS43_22410).
(2) (S)-2-Acetolactate <=> 3-Hydroxy-3-methyl-2-oxobutanoic acid (R05071, EC 1.1.1.86). Catalysed by ketol-acid reductoisomerase: ilvC (UIS43_22415).
(3) 3-Hydroxy-3-methyl-2-oxobutanoic acid => (R)-2,3-Dihydroxy-3-methylbutanoate. (R)-2,3-Dihydroxy-3-methylbutanoate + NADP+ <=> 3-Hydroxy-3-methyl-2-oxobutanoic acid + NADPH + H+ (R04440, EC 1.1.1.86). Catalysed by ketol-acid reductoisomerase: ilvC.
  Alternative to steps 2-3: (S)-2-Acetolactate => (R)-2,3-Dihydroxy-3-methylbutanoate. (R)-2,3-Dihydroxy-3-methylbutanoate + NADP+ <=> (S)-2-Acetolactate + NADPH + H+ (R04439, EC 1.1.1.86). Catalysed by ketol-acid reductoisomerase: ilvC.
(4) (R)-2,3-Dihydroxy-3-methylbutanoate <=> 3-Methyl-2-oxobutanoic acid. (R)-2,3-Dihydroxy-3-methylbutanoate <=> 3-Methyl-2-oxobutanoic acid + H2O (R04441, EC 4.2.1.9). Catalysed by dihydroxy-acid dehydratase: ilvD (UIS43_10760).
(5) 3-Methyl-2-oxobutanoic acid <=> L-Valine. L-Valine + 2-Oxoglutarate <=> 3-Methyl-2-oxobutanoic acid + L-Glutamate (R01214, EC 2.6.1.42). Catalysed by branched-chain amino acid aminotransferase: UIS43_09980, UIS43_22430.
(6) New starting compound: 2-Oxobutanoate <=> (S)-2-Aceto-2-hydroxybutanoate. Pyruvate + 2-Oxobutanoate <=> (S)-2-Aceto-2-hydroxybutanoate + CO2 (R08648, EC 2.2.1.6). Catalysed by acetolactate synthase I/II/III large subunit: UIS43_22405, UIS43_26325; acetolactate synthase I/III small subunit: ilvN.
(7) (S)-2-Aceto-2-hydroxybutanoate <=> (R)-3-Hydroxy-3-methyl-2-oxopentanoate (R05069, EC 1.1.1.86). Catalysed by ketol-acid reductoisomerase: ilvC.
(8) (R)-3-Hydroxy-3-methyl-2-oxopentanoate => (R)-2,3-Dihydroxy-3-methylpentanoate. (R)-2,3-Dihydroxy-3-methylpentanoate + NADP+ <=> (R)-3-Hydroxy-3-methyl-2-oxopentanoate + NADPH + H+ (R05068, EC 1.1.1.86). Catalysed by ketol-acid reductoisomerase: ilvC.
(9) (R)-2,3-Dihydroxy-3-methylpentanoate <=> (S)-3-Methyl-2-oxopentanoic acid. (R)-2,3-Dihydroxy-3-methylpentanoate <=> (S)-3-Methyl-2-oxopentanoic acid + H2O (R05070, EC 4.2.1.9). Catalysed by dihydroxy-acid dehydratase: ilvD.
(10) (S)-3-Methyl-2-oxopentanoic acid <=> L-Isoleucine. L-Isoleucine + 2-Oxoglutarate <=> (S)-3-Methyl-2-oxopentanoic acid + L-Glutamate (R02199, EC 2.6.1.42). Catalysed by branched-chain amino acid aminotransferase: UIS43_09980, UIS43_22430.

De novo purine biosynthesis, PRPP + glutamine => IMP (module M00048, complete in this genome)
(1) 5-Phospho-alpha-D-ribose 1-diphosphate + L-Glutamine <=> 5-Phosphoribosylamine. 5-Phosphoribosylamine + Diphosphate + L-Glutamate <=> L-Glutamine + 5-Phospho-alpha-D-ribose 1-diphosphate + H2O (R01072, EC 2.4.2.14). Catalysed by amidophosphoribosyltransferase: purF (UIS43_15580).
(2) 5-Phosphoribosylamine <=> 5'-Phosphoribosylglycinamide. ATP + 5-Phosphoribosylamine + Glycine <=> ADP + Orthophosphate + 5'-Phosphoribosylglycinamide (R04144, EC 6.3.4.13). Catalysed by phosphoribosylamine---glycine ligase: purD (UIS43_16760).
(3) 5'-Phosphoribosylglycinamide <=> 5'-Phosphoribosyl-N-formylglycinamide. 10-Formyltetrahydrofolate + 5'-Phosphoribosylglycinamide <=> Tetrahydrofolate + 5'-Phosphoribosyl-N-formylglycinamide (R04325, EC 2.1.2.2). Catalysed by phosphoribosylglycinamide formyltransferase 1: purN (UIS43_13505).
(4) 5'-Phosphoribosyl-N-formylglycinamide <=> 2-(Formamido)-N1-(5'-phosphoribosyl)acetamidine. ATP + 5'-Phosphoribosyl-N-formylglycinamide + L-Glutamine + H2O <=> ADP + Orthophosphate + 2-(Formamido)-N1-(5'-phosphoribosyl)acetamidine + L-Glutamate (R04463, EC 6.3.5.3). Catalysed by phosphoribosylformylglycinamidine synthase subunit PurS: purS (UIS43_19175); phosphoribosylformylglycinamidine synthase subunit PurQ / glutaminase: purQ (UIS43_19165); phosphoribosylformylglycinamidine synthase subunit PurL: purL (UIS43_19155).
(5) 2-(Formamido)-N1-(5'-phosphoribosyl)acetamidine <=> Aminoimidazole ribotide. ATP + 2-(Formamido)-N1-(5'-phosphoribosyl)acetamidine <=> ADP + Orthophosphate + Aminoimidazole ribotide (R04208, EC 6.3.3.1). Catalysed by phosphoribosylformylglycinamidine cyclo-ligase: purM (UIS43_15585).
(6) Aminoimidazole ribotide <=> 5-Carboxyamino-1-(5-phospho-D-ribosyl)imidazole. ATP + Aminoimidazole ribotide + HCO3- <=> ADP + Orthophosphate + 5-Carboxyamino-1-(5-phospho-D-ribosyl)imidazole (R07404, EC 6.3.4.18). Catalysed by 5-(carboxyamino)imidazole ribonucleotide synthase: UIS43_13090.
(7) 5-Carboxyamino-1-(5-phospho-D-ribosyl)imidazole <=> 1-(5-Phospho-D-ribosyl)-5-amino-4-imidazolecarboxylate (R07405, EC 5.4.99.18). Catalysed by 5-(carboxyamino)imidazole ribonucleotide mutase: purE (UIS43_13085).
(8) 1-(5-Phospho-D-ribosyl)-5-amino-4-imidazolecarboxylate <=> 1-(5'-Phosphoribosyl)-5-amino-4-(N-succinocarboxamide)-imidazole. ATP + 1-(5-Phospho-D-ribosyl)-5-amino-4-imidazolecarboxylate + L-Aspartate <=> ADP + Orthophosphate + 1-(5'-Phosphoribosyl)-5-amino-4-(N-succinocarboxamide)-imidazole (R04591, EC 6.3.2.6). Catalysed by phosphoribosylaminoimidazole-succinocarboxamide synthase: UIS43_16765.
(9) 1-(5'-Phosphoribosyl)-5-amino-4-(N-succinocarboxamide)-imidazole <=> 1-(5'-Phosphoribosyl)-5-amino-4-imidazolecarboxamide. 1-(5'-Phosphoribosyl)-5-amino-4-(N-succinocarboxamide)-imidazole <=> Fumarate + 1-(5'-Phosphoribosyl)-5-amino-4-imidazolecarboxamide (R04559, EC 4.3.2.2). Catalysed by adenylosuccinate lyase: purB (UIS43_05800).
(10) 1-(5'-Phosphoribosyl)-5-amino-4-imidazolecarboxamide <=> 1-(5'-Phosphoribosyl)-5-formamido-4-imidazolecarboxamide. 10-Formyltetrahydrofolate + 1-(5'-Phosphoribosyl)-5-amino-4-imidazolecarboxamide <=> Tetrahydrofolate + 1-(5'-Phosphoribosyl)-5-formamido-4-imidazolecarboxamide (R04560, EC 2.1.2.3). Catalysed by phosphoribosylaminoimidazolecarboxamide formyltransferase / IMP cyclohydrolase: purH (UIS43_13500).
(11) 1-(5'-Phosphoribosyl)-5-formamido-4-imidazolecarboxamide <=> IMP. IMP + H2O <=> 1-(5'-Phosphoribosyl)-5-formamido-4-imidazolecarboxamide (R01127, EC 3.5.4.10). Catalysed by phosphoribosylaminoimidazolecarboxamide formyltransferase / IMP cyclohydrolase: purH.

Glycolysis (Embden-Meyerhof pathway), glucose => pyruvate (module M00001, complete in this genome)
(1) alpha-D-Glucose <=> alpha-D-Glucose 6-phosphate. ATP + alpha-D-Glucose <=> ADP + alpha-D-Glucose 6-phosphate (R01786, EC 2.7.1.2). Catalysed by glucokinase: UIS43_05440, UIS43_09270, UIS43_21420. Alternatively: Polyphosphate + alpha-D-Glucose <=> Polyphosphate + alpha-D-Glucose 6-phosphate (R02189, EC 2.7.1.63). Catalysed by polyphosphate glucokinase: UIS43_01120.
(2) alpha-D-Glucose 6-phosphate <=> D-Fructose 6-phosphate. Reaction R13199 (pgi), as in step 9 of module M00004.
(3) D-Fructose 6-phosphate <=> D-Fructose 1,6-bisphosphate. ATP + D-Fructose 6-phosphate <=> ADP + D-Fructose 1,6-bisphosphate (R00756, EC 2.7.1.11). Catalysed by ATP-dependent phosphofructokinase / diphosphate-dependent phosphofructokinase: UIS43_09230.
(4) D-Fructose 1,6-bisphosphate <=> Glycerone phosphate + D-Glyceraldehyde 3-phosphate (R01068, EC 4.1.2.13). Catalysed by fructose-bisphosphate aldolase, class II: UIS43_05430, fbaA (UIS43_16745).
(5) Glycerone phosphate <=> D-Glyceraldehyde 3-phosphate. D-Glyceraldehyde 3-phosphate <=> Glycerone phosphate (R01015, EC 5.3.1.1). Catalysed by triosephosphate isomerase (TIM): tpiA (UIS43_08690).
(6) D-Glyceraldehyde 3-phosphate <=> 3-Phospho-D-glyceroyl phosphate. D-Glyceraldehyde 3-phosphate + Orthophosphate + NAD+ <=> 3-Phospho-D-glyceroyl phosphate + NADH + H+ (R01061, EC 1.2.1.12). Catalysed by glyceraldehyde 3-phosphate dehydrogenase (phosphorylating): gap (UIS43_08700).
(7) 3-Phospho-D-glyceroyl phosphate <=> 3-Phospho-D-glycerate. ATP + 3-Phospho-D-glycerate <=> ADP + 3-Phospho-D-glyceroyl phosphate (R01512, EC 2.7.2.3). Catalysed by phosphoglycerate kinase: UIS43_08695.
(8) 3-Phospho-D-glycerate <=> 2-Phospho-D-glycerate. 2-Phospho-D-glycerate <=> 3-Phospho-D-glycerate (R01518, EC 5.4.2.11). Catalysed by 2,3-bisphosphoglycerate-dependent phosphoglycerate mutase: UIS43_15335.
(9) 2-Phospho-D-glycerate <=> Phosphoenolpyruvate. 2-Phospho-D-glycerate <=> Phosphoenolpyruvate + H2O (R00658, EC 4.2.1.11). Catalysed by enolase 1/2/3: eno (UIS43_21880).
(10) Phosphoenolpyruvate <=> Pyruvate. ATP + Pyruvate <=> ADP + Phosphoenolpyruvate (R00200, EC 2.7.1.40). Catalysed by pyruvate kinase: pyk (UIS43_09460).

Histidine biosynthesis, PRPP => histidine (module M00026, complete in this genome)
(1) 5-Phospho-alpha-D-ribose 1-diphosphate <=> 1-(5-Phospho-D-ribosyl)-ATP. 1-(5-Phospho-D-ribosyl)-ATP + Diphosphate <=> ATP + 5-Phospho-alpha-D-ribose 1-diphosphate (R01071, EC 2.4.2.17). Catalysed by ATP phosphoribosyltransferase: hisG (UIS43_18995).
(2) 1-(5-Phospho-D-ribosyl)-ATP <=> Phosphoribosyl-AMP. 1-(5-Phospho-D-ribosyl)-ATP + H2O <=> Phosphoribosyl-AMP + Diphosphate (R04035, EC 3.6.1.31). Catalysed by phosphoribosyl-ATP pyrophosphohydrolase: UIS43_18990.
(3) Phosphoribosyl-AMP <=> 5-(5-Phospho-D-ribosylaminoformimino)-1-(5-phosphoribosyl)-imidazole-4-carboxamide. Phosphoribosyl-AMP + H2O <=> 5-(5-Phospho-D-ribosylaminoformimino)-1-(5-phosphoribosyl)-imidazole-4-carboxamide (R04037, EC 3.5.4.19). Catalysed by phosphoribosyl-AMP cyclohydrolase: hisI (UIS43_09555).
(4) 5-(5-Phospho-D-ribosylaminoformimino)-1-(5-phosphoribosyl)-imidazole-4-carboxamide <=> N-(5'-Phospho-D-1'-ribulosylformimino)-5-amino-1-(5''-phospho-D-ribosyl)-4-imidazolecarboxamide (R04640, EC 5.3.1.16). Catalysed by phosphoribosyl isomerase A: priA (UIS43_09585).
(5) N-(5'-Phospho-D-1'-ribulosylformimino)-5-amino-1-(5''-phospho-D-ribosyl)-4-imidazolecarboxamide <=> D-erythro-1-(Imidazol-4-yl)glycerol 3-phosphate. N-(5'-Phospho-D-1'-ribulosylformimino)-5-amino-1-(5''-phospho-D-ribosyl)-4-imidazolecarboxamide + L-Glutamine <=> D-erythro-1-(Imidazol-4-yl)glycerol 3-phosphate + 1-(5'-Phosphoribosyl)-5-amino-4-imidazolecarboxamide + L-Glutamate (R04558, EC 4.3.2.10). Catalysed by imidazole glycerol-phosphate synthase subunit HisF: hisF (UIS43_09580); imidazole glycerol-phosphate synthase subunit HisH: hisH (UIS43_09590).
(6) D-erythro-1-(Imidazol-4-yl)glycerol 3-phosphate <=> 3-(Imidazol-4-yl)-2-oxopropyl phosphate. D-erythro-1-(Imidazol-4-yl)glycerol 3-phosphate <=> 3-(Imidazol-4-yl)-2-oxopropyl phosphate + H2O (R03457, EC 4.2.1.19). Catalysed by imidazoleglycerol-phosphate dehydratase: hisB (UIS43_09600).
(7) 3-(Imidazol-4-yl)-2-oxopropyl phosphate <=> L-Histidinol phosphate. L-Histidinol phosphate + 2-Oxoglutarate <=> 3-(Imidazol-4-yl)-2-oxopropyl phosphate + L-Glutamate (R03243, EC 2.6.1.9). Catalysed by histidinol-phosphate aminotransferase: UIS43_09605, cobC (UIS43_10835), hisC (UIS43_16790).
(8) L-Histidinol phosphate <=> L-Histidinol. L-Histidinol phosphate + H2O <=> L-Histidinol + Orthophosphate (R03013, EC 3.1.3.15). Catalysed by histidinol-phosphatase: hisN (UIS43_12615).
(9) L-Histidinol <=> L-Histidinal. L-Histidinol + NAD+ <=> L-Histidinal + NADH + H+ (R03012, EC 1.1.1.23). Catalysed by histidinol dehydrogenase: hisD (UIS43_09610).
(10) L-Histidinal <=> L-Histidine. L-Histidinal + H2O + NAD+ <=> L-Histidine + NADH + H+ (R01163, EC 1.1.1.23). Catalysed by histidinol dehydrogenase: hisD.

Lysine biosynthesis, succinyl-DAP pathway, aspartate => lysine (module M00016, complete in this genome)
(1) L-Aspartate <=> 4-Phospho-L-aspartate. ATP + L-Aspartate <=> ADP + 4-Phospho-L-aspartate (R00480, EC 2.7.2.4). Catalysed by aspartate kinase: UIS43_17690.
(2) 4-Phospho-L-aspartate <=> L-Aspartate 4-semialdehyde. L-Aspartate 4-semialdehyde + Orthophosphate + NADP+ <=> 4-Phospho-L-aspartate + NADPH + H+ (R02291, EC 1.2.1.11). Catalysed by aspartate-semialdehyde dehydrogenase: UIS43_17685.
(3) L-Aspartate 4-semialdehyde <=> (2S,4S)-4-Hydroxy-2,3,4,5-tetrahydrodipicolinate. L-Aspartate 4-semialdehyde + Pyruvate <=> (2S,4S)-4-Hydroxy-2,3,4,5-tetrahydrodipicolinate + H2O (R10147, EC 4.3.3.7). Catalysed by 4-hydroxy-tetrahydrodipicolinate synthase: UIS43_03190, dapA (UIS43_24960).
(4) (2S,4S)-4-Hydroxy-2,3,4,5-tetrahydrodipicolinate <=> 2,3,4,5-Tetrahydrodipicolinate. 2,3,4,5-Tetrahydrodipicolinate + NAD+ + H2O <=> (2S,4S)-4-Hydroxy-2,3,4,5-tetrahydrodipicolinate + NADH + H+ (R04198, EC 1.17.1.8). Catalysed by 4-hydroxy-tetrahydrodipicolinate reductase: dapB (UIS43_24935). Alternatively: 2,3,4,5-Tetrahydrodipicolinate + NADP+ + H2O <=> (2S,4S)-4-Hydroxy-2,3,4,5-tetrahydrodipicolinate + NADPH + H+ (R04199, EC 1.17.1.8). Catalysed by 4-hydroxy-tetrahydrodipicolinate reductase: dapB.
(5) 2,3,4,5-Tetrahydrodipicolinate <=> N-Succinyl-2-L-amino-6-oxoheptanedioate. Succinyl-CoA + 2,3,4,5-Tetrahydrodipicolinate + H2O <=> CoA + N-Succinyl-2-L-amino-6-oxoheptanedioate (R04365, EC 2.3.1.117). Catalysed by 2,3,4,5-tetrahydropyridine-2,6-dicarboxylate N-succinyltransferase: UIS43_13170.
(6) N-Succinyl-2-L-amino-6-oxoheptanedioate <=> N-Succinyl-LL-2,6-diaminoheptanedioate. N-Succinyl-LL-2,6-diaminoheptanedioate + 2-Oxoglutarate <=> N-Succinyl-2-L-amino-6-oxoheptanedioate + L-Glutamate (R04475, EC 2.6.1.17). Catalysed by acetylornithine/N-succinyldiaminopimelate aminotransferase: UIS43_08955; N-succinyldiaminopimelate aminotransferase: UIS43_22775.
(7) N-Succinyl-LL-2,6-diaminoheptanedioate <=> LL-2,6-Diaminoheptanedioate. N-Succinyl-LL-2,6-diaminoheptanedioate + H2O <=> Succinate + LL-2,6-Diaminoheptanedioate (R02734, EC 3.5.1.18). Catalysed by succinyl-diaminopimelate desuccinylase: dapE (UIS43_13165).
(8) LL-2,6-Diaminoheptanedioate <=> meso-2,6-Diaminoheptanedioate (R02735, EC 5.1.1.7). Catalysed by diaminopimelate epimerase: dapF (UIS43_25110).
(9) meso-2,6-Diaminoheptanedioate <=> L-Lysine. meso-2,6-Diaminoheptanedioate <=> L-Lysine + CO2 (R00451, EC 4.1.1.20). Catalysed by diaminopimelate decarboxylase: lysA (UIS43_23150).

Heme biosynthesis, plants and bacteria, glutamate => heme (module M00121, complete in this genome)
(1) L-Glutamate <=> L-Glutamyl-tRNA(Glu). tRNA(Glu) + L-Glutamate + ATP <=> L-Glutamyl-tRNA(Glu) + Diphosphate + AMP (R05578, EC 6.1.1.17). Catalysed by glutamyl-tRNA synthetase: gltX (UIS43_22455).
(2) L-Glutamyl-tRNA(Glu) <=> (S)-4-Amino-5-oxopentanoate. L-Glutamyl-tRNA(Glu) + NADPH + H+ <=> (S)-4-Amino-5-oxopentanoate + tRNA(Glu) + NADP+ (R04109, EC 1.2.1.70). Catalysed by glutamyl-tRNA reductase: UIS43_15505.
(3) (S)-4-Amino-5-oxopentanoate <=> 5-Aminolevulinate. 5-Aminolevulinate <=> (S)-4-Amino-5-oxopentanoate (R02272, EC 5.4.3.8). Catalysed by glutamate-1-semialdehyde 2,1-aminomutase: hemL (UIS43_15440).
(4) 5-Aminolevulinate <=> Porphobilinogen. 2 5-Aminolevulinate <=> Porphobilinogen + 2 H2O (R00036, EC 4.2.1.24). Catalysed by porphobilinogen synthase: hemB (UIS43_15490).
(5) Porphobilinogen <=> Hydroxymethylbilane. 4 Porphobilinogen + H2O <=> Hydroxymethylbilane + 4 Ammonia (R00084, EC 2.5.1.61). Catalysed by hydroxymethylbilane synthase: hemC (UIS43_15500).
(6) Hydroxymethylbilane <=> Uroporphyrinogen III. Hydroxymethylbilane <=> Uroporphyrinogen III + H2O (R03165, EC 4.2.1.75). Catalysed by uroporphyrinogen-III synthase: UIS43_04560; uroporphyrinogen III methyltransferase / synthase: UIS43_15495.
(7) Uroporphyrinogen III <=> Coproporphyrinogen III. Uroporphyrinogen III <=> Coproporphyrinogen III + 4 CO2 (R03197, EC 4.1.1.37). Catalysed by uroporphyrinogen decarboxylase: hemE (UIS43_07805).
(8) Coproporphyrinogen III <=> Protoporphyrinogen IX. Coproporphyrinogen III + 2 S-Adenosyl-L-methionine <=> Protoporphyrinogen IX + 2 CO2 + 2 L-Methionine + 2 5'-Deoxyadenosine (R06895, EC 1.3.98.3). Catalysed by oxygen-independent coproporphyrinogen III oxidase: UIS43_14195.
(9) Protoporphyrinogen IX <=> Protoporphyrin. Protoporphyrinogen IX + 3 Oxygen <=> Protoporphyrin + 3 Hydrogen peroxide (R03222, EC 1.3.3.4). Catalysed by protoporphyrinogen/coproporphyrinogen III oxidase: UIS43_00985, hemG (UIS43_07795).
(10) Protoporphyrin <=> Heme. Protoporphyrin + Fe2+ <=> Heme + 2 H+ (R00310, EC 4.98.1.1). Catalysed by protoporphyrin/coproporphyrin ferrochelatase: UIS43_08085.

Cobalamin biosynthesis, cobyrinate a,c-diamide => cobalamin (module M00122, complete in this genome)
(1) Cob(II)yrinate a,c diamide <=> Adenosyl cobyrinate a,c diamide. 2 ATP + 2 Cob(II)yrinate a,c diamide + [Reduced NADPH---hemoprotein reductase] <=> 2 Triphosphate + 2 Adenosyl cobyrinate a,c diamide + [Oxidized NADPH---hemoprotein reductase] (R12184, EC 2.5.1.17). Catalysed by cob(I)alamin adenosyltransferase: UIS43_23280; cob(I)alamin adenosyltransferase: cobO (UIS43_01805).
(2) Adenosyl cobyrinate a,c diamide <=> Adenosyl cobyrinate hexaamide. Adenosyl cobyrinate a,c diamide + 4 L-Glutamine + 4 ATP + 4 H2O <=> Adenosyl cobyrinate hexaamide + 4 L-Glutamate + 4 Orthophosphate + 4 ADP (R05225, EC 6.3.5.10). Catalysed by adenosylcobyric acid synthase: UIS43_01770.
(3) Adenosyl cobyrinate hexaamide <=> Adenosyl cobinamide. ATP + Adenosyl cobyrinate hexaamide + (R)-1-Aminopropan-2-ol <=> ADP + Orthophosphate + Adenosyl cobinamide (R07302, EC 6.3.1.10). Catalysed by adenosylcobinamide-phosphate synthase: UIS43_10885.
(4) Adenosyl cobinamide <=> Adenosyl cobinamide phosphate. Adenosyl cobinamide + ATP <=> Adenosyl cobinamide phosphate + ADP (R05221, EC 2.7.1.156). Catalysed by adenosylcobinamide kinase / adenosylcobinamide-phosphate guanylyltransferase: UIS43_26485. Alternatively: Adenosyl cobinamide + GTP <=> Adenosyl cobinamide phosphate + GDP (R06558, EC 2.7.1.156). Catalysed by adenosylcobinamide kinase / adenosylcobinamide-phosphate guanylyltransferase: UIS43_26485.
  Alternative to steps 3-4: Adenosyl cobyrinate hexaamide <=> Adenosyl cobinamide phosphate. Adenosyl cobyrinate hexaamide + D-1-Aminopropan-2-ol O-phosphate + ATP <=> Adenosyl cobinamide phosphate + ADP + Orthophosphate (R06529, EC 6.3.1.10). Catalysed by adenosylcobinamide-phosphate synthase: UIS43_10885.
(5) Adenosyl cobinamide phosphate <=> Adenosine-GDP-cobinamide. Adenosyl cobinamide phosphate + GTP <=> Adenosine-GDP-cobinamide + Diphosphate (R05222, EC 2.7.7.62). Catalysed by adenosylcobinamide kinase / adenosylcobinamide-phosphate guanylyltransferase: UIS43_26485.
(6) New starting compound: Dimethylbenzimidazole <=> N1-(5-Phospho-alpha-D-ribosyl)-5,6-dimethylbenzimidazole. Nicotinate D-ribonucleotide + Dimethylbenzimidazole <=> Nicotinate + N1-(5-Phospho-alpha-D-ribosyl)-5,6-dimethylbenzimidazole + H+ (R04148, EC 2.4.2.21). Catalysed by nicotinate-nucleotide--dimethylbenzimidazole phosphoribosyltransferase: cobT (UIS43_10830).
(7) N1-(5-Phospho-alpha-D-ribosyl)-5,6-dimethylbenzimidazole <=> alpha-Ribazole. N1-(5-Phospho-alpha-D-ribosyl)-5,6-dimethylbenzimidazole + H2O <=> alpha-Ribazole + Orthophosphate (R04594, EC 3.1.3.73). Catalysed by ribonuclease H / adenosylcobalamin/alpha-ribazole phosphatase: UIS43_08155.
(8) Adenosine-GDP-cobinamide + alpha-Ribazole <=> Cobamide coenzyme. Cobamide coenzyme + GMP <=> Adenosine-GDP-cobinamide + alpha-Ribazole (R05223, EC 2.7.8.26). Catalysed by adenosylcobinamide-GDP ribazoletransferase: UIS43_26480.

Riboflavin biosynthesis, plants and bacteria, GTP => riboflavin/FMN/FAD (module M00125, complete in this genome)
(1) GTP <=> 2,5-Diamino-6-(5-phospho-D-ribosylamino)pyrimidin-4(3H)-one. GTP + 4 H2O <=> Formate + 2,5-Diamino-6-(5-phospho-D-ribosylamino)pyrimidin-4(3H)-one + 2 Orthophosphate (R00425, EC 3.5.4.25). Catalysed by 3,4-dihydroxy 2-butanone 4-phosphate synthase / GTP cyclohydrolase II: UIS43_26055.
(2) 2,5-Diamino-6-(5-phospho-D-ribosylamino)pyrimidin-4(3H)-one <=> 5-Amino-6-(5'-phosphoribosylamino)uracil. 2,5-Diamino-6-(5-phospho-D-ribosylamino)pyrimidin-4(3H)-one + H2O <=> 5-Amino-6-(5'-phosphoribosylamino)uracil + Ammonia (R03459, EC 3.5.4.26). Catalysed by diaminohydroxyphosphoribosylaminopyrimidine deaminase / 5-amino-6-(5-phosphoribosylamino)uracil reductase: UIS43_25595.
(3) 5-Amino-6-(5'-phosphoribosylamino)uracil <=> 5-Amino-6-(5'-phospho-D-ribitylamino)uracil. 5-Amino-6-(5'-phospho-D-ribitylamino)uracil + NADP+ <=> 5-Amino-6-(5'-phosphoribosylamino)uracil + NADPH + H+ (R03458, EC 1.1.1.193). Catalysed by diaminohydroxyphosphoribosylaminopyrimidine deaminase / 5-amino-6-(5-phosphoribosylamino)uracil reductase: UIS43_25595.
(4) 5-Amino-6-(5'-phospho-D-ribitylamino)uracil <=> 5-Amino-6-(1-D-ribitylamino)uracil. 5-Amino-6-(5'-phospho-D-ribitylamino)uracil + H2O <=> 5-Amino-6-(1-D-ribitylamino)uracil + Orthophosphate (R07280, EC 3.1.3.104). Catalysed by FMN hydrolase / 5-amino-6-(5-phospho-D-ribitylamino)uracil phosphatase: UIS43_23570.
(5) New starting compound: D-Ribulose 5-phosphate <=> L-3,4-Dihydroxybutan-2-one 4-phosphate. D-Ribulose 5-phosphate <=> L-3,4-Dihydroxybutan-2-one 4-phosphate + Formate (R07281, EC 4.1.99.12). Catalysed by 3,4-dihydroxy 2-butanone 4-phosphate synthase / GTP cyclohydrolase II: UIS43_26055.
(6) 5-Amino-6-(1-D-ribitylamino)uracil + L-3,4-Dihydroxybutan-2-one 4-phosphate <=> 6,7-Dimethyl-8-(D-ribityl)lumazine. 5-Amino-6-(1-D-ribitylamino)uracil + L-3,4-Dihydroxybutan-2-one 4-phosphate <=> 6,7-Dimethyl-8-(D-ribityl)lumazine + 2 H2O + Orthophosphate (R04457, EC 2.5.1.78). Catalysed by 6,7-dimethyl-8-ribityllumazine synthase: ribH (UIS43_26060).
(7) 6,7-Dimethyl-8-(D-ribityl)lumazine <=> Riboflavin. 2 6,7-Dimethyl-8-(D-ribityl)lumazine <=> Riboflavin + 5-Amino-6-(1-D-ribitylamino)uracil (R00066, EC 2.5.1.9). Catalysed by riboflavin synthase: UIS43_26050.
(8) Riboflavin <=> FMN. ATP + Riboflavin <=> ADP + FMN (R00549, EC 2.7.1.26). Catalysed by riboflavin kinase / FMN adenylyltransferase: UIS43_11600.
(9) FMN <=> FAD. ATP + FMN <=> Diphosphate + FAD (R00161, EC 2.7.7.2). Catalysed by riboflavin kinase / FMN adenylyltransferase: UIS43_11600.

Gluconeogenesis, oxaloacetate => fructose-6P (module M00003, complete in this genome)
(1) Oxaloacetate <=> Phosphoenolpyruvate. GTP + Oxaloacetate <=> GDP + Phosphoenolpyruvate + CO2 (R00431, EC 4.1.1.32). Catalysed by phosphoenolpyruvate carboxykinase (GTP): UIS43_14390. Alternatively: ITP + Oxaloacetate <=> IDP + Phosphoenolpyruvate + CO2 (R00726, EC 4.1.1.32). Catalysed by phosphoenolpyruvate carboxykinase (GTP): UIS43_14390.
(2) Phosphoenolpyruvate <=> 2-Phospho-D-glycerate. Reaction R00658 (eno), as in step 9 of module M00001.
(3) 2-Phospho-D-glycerate <=> 3-Phospho-D-glycerate. Reaction R01518 (UIS43_15335), as in step 8 of module M00001.
(4) 3-Phospho-D-glycerate <=> 3-Phospho-D-glyceroyl phosphate. Reaction R01512 (UIS43_08695), as in step 7 of module M00001.
(5) 3-Phospho-D-glyceroyl phosphate <=> D-Glyceraldehyde 3-phosphate. Reaction R01061 (gap), as in step 6 of module M00001.
(6) D-Glyceraldehyde 3-phosphate <=> Glycerone phosphate. Reaction R01015 (tpiA), as in step 5 of module M00001.
(7) Glycerone phosphate + D-Glyceraldehyde 3-phosphate <=> D-Fructose 1,6-bisphosphate. Reaction R01068 (UIS43_05430, fbaA), as in step 4 of module M00001.
(8) D-Fructose 1,6-bisphosphate <=> D-Fructose 6-phosphate. D-Fructose 1,6-bisphosphate + H2O <=> D-Fructose 6-phosphate + Orthophosphate (R00762, EC 3.1.3.11). Catalysed by fructose-1,6-bisphosphatase II: glpX (UIS43_22110).

Heme biosynthesis, bacteria, glutamyl-tRNA => coproporphyrin III => heme (module M00926, complete in this genome)
(1) L-Glutamyl-tRNA(Glu) <=> (S)-4-Amino-5-oxopentanoate. Reaction R04109 (UIS43_15505), as in step 2 of module M00121.
(2) (S)-4-Amino-5-oxopentanoate <=> 5-Aminolevulinate. Reaction R02272 (hemL), as in step 3 of module M00121.
(3) 5-Aminolevulinate <=> Porphobilinogen. Reaction R00036 (hemB), as in step 4 of module M00121.
(4) Porphobilinogen <=> Hydroxymethylbilane. Reaction R00084 (hemC), as in step 5 of module M00121.
(5) Hydroxymethylbilane <=> Uroporphyrinogen III. Reaction R03165 (UIS43_04560, UIS43_15495), as in step 6 of module M00121.
(6) Uroporphyrinogen III <=> Coproporphyrinogen III. Reaction R03197 (hemE), as in step 7 of module M00121.
(7) Coproporphyrinogen III <=> Coproporphyrin III. Coproporphyrinogen III + 3 Oxygen <=> Coproporphyrin III + 3 Hydrogen peroxide (R04178, EC 1.3.3.15). Catalysed by protoporphyrinogen/coproporphyrinogen III oxidase: UIS43_00985, hemG.
(8) Coproporphyrin III <=> Fe-coproporphyrin III. Fe-coproporphyrin III + 2 H+ <=> Coproporphyrin III + Fe2+ (R11329, EC 4.99.1.9). Catalysed by protoporphyrin/coproporphyrin ferrochelatase: UIS43_08085.
(9) Fe-coproporphyrin III <=> Heme. Fe-coproporphyrin III + 2 Hydrogen peroxide <=> Heme + 2 CO2 + 4 H2O (R11522, EC 1.3.98.5). Catalysed by hydrogen peroxide-dependent heme synthase: hemQ (UIS43_07790).

Deoxyribonucleotide biosynthesis, ADP/GDP/CDP/UDP => dATP/dGTP/dCTP/dUTP (module M00053, complete in this genome)
(1) ADP <=> dADP. dADP + Thioredoxin disulfide + H2O <=> Thioredoxin + ADP (R02017, EC 1.17.4.1). Catalysed by ribonucleoside-diphosphate reductase alpha chain: UIS43_10275, UIS43_16630; ribonucleoside-diphosphate reductase beta chain: UIS43_14625, UIS43_16625.
(2) dADP <=> dATP. ATP + dADP <=> ADP + dATP (R01137, EC 2.7.4.6). Catalysed by nucleoside-diphosphate kinase: ndk (UIS43_10605).
(3) New starting compound: GDP <=> dGDP. dGDP + Thioredoxin disulfide + H2O <=> GDP + Thioredoxin (R02019, EC 1.17.4.1). Catalysed by ribonucleoside-diphosphate reductase alpha chain: UIS43_10275, UIS43_16630; ribonucleoside-diphosphate reductase beta chain: UIS43_14625, UIS43_16625.
(4) dGDP <=> dGTP. ATP + dGDP <=> ADP + dGTP (R01857, EC 2.7.4.6). Catalysed by nucleoside-diphosphate kinase: ndk.
(5) New starting compound: CDP <=> dCDP. dCDP + Thioredoxin disulfide + H2O <=> Thioredoxin + CDP (R02024, EC 1.17.4.1). Catalysed by ribonucleoside-diphosphate reductase alpha chain: UIS43_10275, UIS43_16630; ribonucleoside-diphosphate reductase beta chain: UIS43_14625, UIS43_16625.
(6) dCDP <=> dCTP. ATP + dCDP <=> ADP + dCTP (R02326, EC 2.7.4.6). Catalysed by nucleoside-diphosphate kinase: ndk.
(7) New starting compound: UDP <=> dUDP. dUDP + Thioredoxin disulfide + H2O <=> Thioredoxin + UDP (R02018, EC 1.17.4.1). Catalysed by ribonucleoside-diphosphate reductase alpha chain: UIS43_10275, UIS43_16630; ribonucleoside-diphosphate reductase beta chain: UIS43_14625, UIS43_16625.
(8) dUDP <=> dUTP. ATP + dUDP <=> ADP + dUTP (R02331, EC 2.7.4.6). Catalysed by nucleoside-diphosphate kinase: ndk.

Siroheme biosynthesis, glutamyl-tRNA => siroheme (module M00846, complete in this genome)
(1) L-Glutamyl-tRNA(Glu) <=> (S)-4-Amino-5-oxopentanoate. Reaction R04109 (UIS43_15505), as in step 2 of module M00121.
(2) (S)-4-Amino-5-oxopentanoate <=> 5-Aminolevulinate. Reaction R02272 (hemL), as in step 3 of module M00121.
(3) 5-Aminolevulinate <=> Porphobilinogen. Reaction R00036 (hemB), as in step 4 of module M00121.
(4) Porphobilinogen <=> Hydroxymethylbilane. Reaction R00084 (hemC), as in step 5 of module M00121.
(5) Hydroxymethylbilane <=> Uroporphyrinogen III. Reaction R03165 (UIS43_04560, UIS43_15495), as in step 6 of module M00121.
(6) Uroporphyrinogen III <=> Precorrin 2. 2 S-Adenosyl-L-methionine + Uroporphyrinogen III <=> 2 S-Adenosyl-L-homocysteine + Precorrin 2 (R03194, EC 2.1.1.107). Catalysed by uroporphyrin-III C-methyltransferase / precorrin-2 dehydrogenase / sirohydrochlorin ferrochelatase: cobA (UIS43_10825); uroporphyrinogen III methyltransferase / synthase: UIS43_15495.
(7) Precorrin 2 <=> Sirohydrochlorin. Precorrin 2 + NAD+ <=> Sirohydrochlorin + NADH + H+ (R03947, EC 1.3.1.76). Catalysed by uroporphyrin-III C-methyltransferase / precorrin-2 dehydrogenase / sirohydrochlorin ferrochelatase: cobA.
(8) Sirohydrochlorin <=> Siroheme. Siroheme + 2 H+ <=> Fe2+ + Sirohydrochlorin (R02864, EC 4.99.1.4). Catalysed by uroporphyrin-III C-methyltransferase / precorrin-2 dehydrogenase / sirohydrochlorin ferrochelatase: cobA.

Citrate cycle, first carbon oxidation, oxaloacetate => 2-oxoglutarate (module M00010, complete in this genome)
(1) Oxaloacetate + Acetyl-CoA <=> Citrate. Citrate + CoA <=> Acetyl-CoA + H2O + Oxaloacetate (R00351, EC 2.3.3.1). Catalysed by citrate synthase: UIS43_15695.
(2) Citrate <=> Isocitrate. Citrate <=> cis-Aconitate + H2O (R01325, EC 4.2.1.3). Catalysed by aconitate hydratase A / 2-methylisocitrate dehydratase: acnA (UIS43_07970), UIS43_20255, acnA (UIS43_26750). Then: Isocitrate <=> cis-Aconitate + H2O (R01900, EC 4.2.1.3). Catalysed by aconitate hydratase A / 2-methylisocitrate dehydratase: acnA, UIS43_20255. Alternatively: Citrate <=> Isocitrate (R01324, EC 4.2.1.3). Catalysed by aconitate hydratase A / 2-methylisocitrate dehydratase: acnA, UIS43_20255.
(3) Isocitrate <=> 2-Oxoglutarate. Isocitrate + NADP+ <=> Oxalosuccinate + NADPH + H+ (R01899, EC 1.1.1.42). Catalysed by isocitrate dehydrogenase: UIS43_13480. Then: Oxalosuccinate <=> 2-Oxoglutarate + CO2 (R00268, EC 1.1.1.42). Catalysed by isocitrate dehydrogenase: UIS43_13480. Alternatively: Isocitrate + NADP+ <=> 2-Oxoglutarate + CO2 + NADPH + H+ (R00267, EC 1.1.1.42). Catalysed by isocitrate dehydrogenase: UIS43_13480.
